Pathway: Streptomycin biosynthesis - Staphylococcus aureus subsp. aureus SA40 (CA-MRSA)
KEGG pathway saus00521
Organism: Staphylococcus aureus subsp. aureus SA40 (CA-MRSA) (Prokaryotes > Bacteria > Bacilli > Staphylococcus)
The steps and any description are KEGG's general ones. This genome's genes are matched to them by orthology.
Class: Metabolism > Biosynthesis of other secondary metabolites

## Reactions
D-Glucose 1-phosphate <=> D-Glucose 6-phosphate (R08639, EC 5.4.2.2). Catalysed by phosphoglucomutase: SA40_2241.
1D-myo-Inositol 3-phosphate => myo-Inositol. 1D-myo-Inositol 3-phosphate + H2O <=> myo-Inositol + Orthophosphate (R01187, EC 3.1.3.25). Catalysed by myo-inositol-1(or 4)-monophosphatase: SA40_0978, SA40_2057.
D-Glucose => D-Glucose 6-phosphate. ATP + D-Glucose <=> ADP + D-Glucose 6-phosphate (R00299, EC 2.7.1.2). Catalysed by glucokinase: glkA (SA40_1418).
